485.9947 (emmamglass/PATHGENN): Phenylpropanoid biosynthesis
Organism: Neisseria gonorrhoeae
3 reactions and 2 genes.
The model file names no subsystems; reactions are grouped by the subsystem or pathway that their identifiers have in BiGG, VMH, KEGG or MetaCyc, so a group may be only a fragment of its pathway.
Gene identifiers with a prefix, such as npu:Npun_R3683, appear to be sequence matches in KEGG and can belong to other species.

1. S-Adenosyl-L-Methionine:Caffeoyl-Coa 3-O-Methyltransferase (rxn33703_c), EC 2.1.1.104
   5-Hydroxyferuloyl-CoA + S-Adenosyl-L-methionine ⇌ Sinapoyl-CoA + S-Adenosyl-homocysteine + H+  (cytosol)
   Genes: npu:Npun_R3683

2. phenylacrylic acid decarboxylase (rxn02118_c), EC 4.1.1.-
   4-Coumarate + H+ → 4-Vinylphenol + CO2  (cytosol)
   Genes: ngo:NGO2140

3. rxn02415 (rxn02415_c), EC 4.1.1.-
   Caffeate + H+ → 3,4-Dihydroxystyrene + CO2  (cytosol)
   Genes: ngo:NGO2140